# Pyruvate metabolism - Staphylococcus aureus subsp. aureus JKD6008 (MRSA/VISA)
KEGG pathway suk00620
Organism: Staphylococcus aureus subsp. aureus JKD6008 (MRSA/VISA) (Prokaryotes > Bacteria > Bacilli > Staphylococcus)
Projected from a reference pathway through KEGG orthologs, so not all of it need apply to this organism.
Class: Metabolism > Carbohydrate metabolism

Pyruvate oxidation, pyruvate => acetyl-CoA (module M00307, complete in this genome):
1. Pyruvate + Thiamin diphosphate => 2-(alpha-Hydroxyethyl)thiamine diphosphate. Pyruvate + Thiamin diphosphate <=> 2-(alpha-Hydroxyethyl)thiamine diphosphate + CO2 (R00014, EC 1.2.4.1). Catalysed by pyruvate dehydrogenase E1 component subunit alpha: pdhA (SAA6008_01048); pyruvate dehydrogenase E1 component subunit beta: pdhB (SAA6008_01049).
2. 2-(alpha-Hydroxyethyl)thiamine diphosphate + Enzyme N6-(lipoyl)lysine <=> [Dihydrolipoyllysine-residue acetyltransferase] S-acetyldihydrolipoyllysine + Thiamin diphosphate (R03270, EC 1.2.4.1). Catalysed by pyruvate dehydrogenase E1 component subunit alpha: pdhA; pyruvate dehydrogenase E1 component subunit beta: pdhB.
3. [Dihydrolipoyllysine-residue acetyltransferase] S-acetyldihydrolipoyllysine <=> Acetyl-CoA + Enzyme N6-(dihydrolipoyl)lysine. Acetyl-CoA + Enzyme N6-(dihydrolipoyl)lysine <=> CoA + [Dihydrolipoyllysine-residue acetyltransferase] S-acetyldihydrolipoyllysine (R02569, EC 2.3.1.12). Catalysed by pyruvate dehydrogenase E2 component (dihydrolipoyllysine-residue acetyltransferase): pdhC (SAA6008_01050).
- Alternative to steps 1-3: Pyruvate => Acetyl-CoA. Pyruvate + CoA + NAD+ <=> Acetyl-CoA + CO2 + NADH + H+ (R00209, EC 1.2.1.104). Catalysed by pyruvate dehydrogenase E1 component subunit alpha: pdhA; pyruvate dehydrogenase E1 component subunit beta: pdhB; dihydrolipoyl dehydrogenase: pdhD (SAA6008_01051), lpdA (SAA6008_01488); pyruvate dehydrogenase E2 component (dihydrolipoyllysine-residue acetyltransferase): pdhC. Alternatively: 2 Reduced ferredoxin + Acetyl-CoA + CO2 + 2 H+ <=> 2 Oxidized ferredoxin + Pyruvate + CoA (R01196, EC 1.2.7.11). Catalysed by 2-oxoglutarate/2-oxoacid ferredoxin oxidoreductase subunit alpha: porA (SAA6008_01244); 2-oxoglutarate/2-oxoacid ferredoxin oxidoreductase subunit beta: porB (SAA6008_01245).
4. Enzyme N6-(dihydrolipoyl)lysine <=> Enzyme N6-(lipoyl)lysine. Enzyme N6-(dihydrolipoyl)lysine + NAD+ <=> Enzyme N6-(lipoyl)lysine + NADH + H+ (R07618, EC 1.8.1.4). Catalysed by dihydrolipoyl dehydrogenase: pdhD, lpdA.

Phosphate acetyltransferase-acetate kinase pathway, acetyl-CoA => acetate (module M00579, complete in this genome):
1. Acetyl-CoA <=> Acetyl phosphate. Acetyl-CoA + Orthophosphate <=> CoA + Acetyl phosphate (R00230, EC 2.3.1.8). Catalysed by phosphate acetyltransferase: eutD (SAA6008_00595).
2. Acetyl phosphate <=> Acetate. ATP + Acetate <=> ADP + Acetyl phosphate (R00315, EC 2.7.2.1). Catalysed by acetate kinase: ackA (SAA6008_01679).

Further reactions:
- Phosphoenolpyruvate => Pyruvate. ATP + Pyruvate <=> ADP + Phosphoenolpyruvate (R00200, EC 2.7.1.40). Catalysed by pyruvate kinase: pykA (SAA6008_01666).
- Pyruvate => Acetyl phosphate. Pyruvate + Orthophosphate + Oxygen <=> Acetyl phosphate + Hydrogen peroxide + CO2 (R00207, EC 1.2.3.3). Catalysed by pyruvate oxidase: cidC (SAA6008_02576).
- Acetyl phosphate => Acetate. Acetyl phosphate + H2O <=> Acetate + Orthophosphate (R00317, EC 3.6.1.7). Catalysed by acylphosphatase: SAA6008_01368.
- Acetyl-CoA + Formate <=> Pyruvate. Acetyl-CoA + Formate <=> CoA + Pyruvate (R00212, EC 2.3.1.54). Catalysed by formate C-acetyltransferase: pflB (SAA6008_00194).
- Acetate <=> Acetyl adenylate. ATP + Acetate <=> Diphosphate + Acetyl adenylate (R00316, EC 6.2.1.1). Catalysed by acetyl-CoA synthetase: acsA (SAA6008_01703), acsA2 (SAA6008_02666).
- Acetyl adenylate <=> Acetyl-CoA. Acetyl adenylate + CoA <=> AMP + Acetyl-CoA (R00236, EC 6.2.1.1). Catalysed by acetyl-CoA synthetase: acsA, acsA2.
- Acetyl-CoA => Acetoacetyl-CoA. 2 Acetyl-CoA <=> CoA + Acetoacetyl-CoA (R00238, EC 2.3.1.9). Catalysed by acetyl-CoA C-acetyltransferase: paaJ (SAA6008_00331), vraB (SAA6008_00583).
- (S)-Malate <=> Pyruvate. (S)-Malate + NAD+ <=> Pyruvate + CO2 + NADH + H+ (R00214, EC 1.1.1.38). Catalysed by malate dehydrogenase (oxaloacetate-decarboxylating): maeB (SAA6008_01670).
- Pyruvate => Oxaloacetate. ATP + Pyruvate + HCO3- <=> ADP + Orthophosphate + Oxaloacetate (R00344, EC 6.4.1.1). Catalysed by pyruvate carboxylase: pycA (SAA6008_01069).
- Acetyl-CoA => Malonyl-CoA. ATP + Acetyl-CoA + HCO3- <=> ADP + Orthophosphate + Malonyl-CoA (R00742, EC 6.4.1.2). Catalysed by acetyl-CoA carboxylase, biotin carboxylase subunit: accC (SAA6008_01496), accC_1 (SAA6008_01576); acetyl-CoA carboxylase carboxyl transferase subunit alpha: accA (SAA6008_01668); acetyl-CoA carboxylase carboxyl transferase subunit beta: accD (SAA6008_01669); acetyl-CoA carboxylase biotin carboxyl carrier protein: accB (SAA6008_01497), accB_1 (SAA6008_01577).
- Acetyl-CoA <=> Acetate. Acetyl-CoA + Propanoate <=> Acetate + Propanoyl-CoA (R00928, EC 2.8.3.1). Catalysed by propionate CoA-transferase: fadX (SAA6008_00204).
- Acetyl-CoA => alpha-Isopropylmalate. alpha-Isopropylmalate + CoA <=> Acetyl-CoA + 3-Methyl-2-oxobutanoic acid + H2O (R01213, EC 2.3.3.13). Catalysed by 2-isopropylmalate synthase: leuA1 (SAA6008_00929), leuA (SAA6008_02095).
- (R)-Lactate <=> Pyruvate. (R)-Lactate + NAD+ <=> Pyruvate + NADH + H+ (R00704, EC 1.1.1.28). Catalysed by D-lactate dehydrogenase: SAA6008_02562, SAA6008_02598.
- Oxaloacetate <=> Phosphoenolpyruvate. ATP + Oxaloacetate <=> ADP + Phosphoenolpyruvate + CO2 (R00341, EC 4.1.1.49). Catalysed by phosphoenolpyruvate carboxykinase (ATP): pckA (SAA6008_01766).
- Phosphoenolpyruvate => Pyruvate. Nucleoside triphosphate + Pyruvate <=> NDP + Phosphoenolpyruvate (R02320, EC 2.7.1.40). Catalysed by pyruvate kinase: pykA.
- (S)-Malate <=> Fumarate. (S)-Malate <=> Fumarate + H2O (R01082, EC 4.2.1.2). Catalysed by fumarate hydratase, class II: fumC (SAA6008_01808).
- (S)-Malate <=> Oxaloacetate. (S)-Malate + FAD <=> Oxaloacetate + FADH2 (R01257, EC 1.1.5.4). Catalysed by malate dehydrogenase (quinone): mqo1 (SAA6008_02403), mqo2 (SAA6008_02664).
- (S)-Lactate <=> Pyruvate. (S)-Lactate + NAD+ <=> Pyruvate + NADH + H+ (R00703, EC 1.1.1.27). Catalysed by L-lactate dehydrogenase: ldh (SAA6008_00211), ldh2 (SAA6008_02659).
- Acetaldehyde <=> Acetyl-CoA. Acetaldehyde + CoA + NAD+ <=> Acetyl-CoA + NADH + H+ (R00228, EC 1.2.1.10). Catalysed by acetaldehyde dehydrogenase / alcohol dehydrogenase: adhE (SAA6008_00126).
- Acetaldehyde <=> Acetate. Acetaldehyde + NAD+ + H2O <=> Acetate + NADH + H+ (R00710, EC 1.2.1.3). Catalysed by aldehyde dehydrogenase (NAD+): SAA6008_00145, aldA (SAA6008_02160).
- Ethanol <=> Acetaldehyde. Ethanol + NAD+ <=> Acetaldehyde + NADH + H+ (R00754, EC 1.1.1.1). Catalysed by acetaldehyde dehydrogenase / alcohol dehydrogenase: adhE; alcohol dehydrogenase, propanol-preferring: SAA6008_00623.
- (R)-S-Lactoylglutathione => (R)-Lactate. (R)-S-Lactoylglutathione + H2O <=> Glutathione + (R)-Lactate (R01736, EC 3.1.2.6). Catalysed by hydroxyacylglutathione hydrolase: SAA6008_01515.
- Methylglyoxal => (R)-Lactate. (R)-Lactate <=> Methylglyoxal + H2O (R09796, EC 4.2.1.130). Catalysed by D-lactate dehydratase / protein deglycase: SAA6008_00557.

Other genes on the map:
- mhpD (SAA6008_00921): 2-keto-4-pentenoate hydratase [K29029; EC 5.3.2.2]

Modules complete in this genome:
- Phosphate acetyltransferase-acetate kinase pathway, acetyl-CoA => acetate (M00579)
- Pyruvate oxidation, pyruvate => acetyl-CoA (M00307)
